allOutput (diCenzo-GC/S_meliloti_pSymA_swapping): Reactions with no subsystem (part 4 of 4)
Organism: an organism or community that the file does not name
453 reactions and 370 genes.

- UDP-glucose + galactosyl-glucosyl-inner core oligosaccharide lipid A -> UDP + glucosyl-galactosyl-glucosyl-inner core oligosaccharide lipid A in the cytosol. glucosyltransferase II (LPS core synthesis), encoded by Annotated_BL225C.CDS.8377 or Annotated_BL225C.CDS.8378 or Annotated_BL225C.CDS.8379.
- UDP-glucose + glucosyl-galactosyl-glucosyl-inner core oligosaccharide lipid A -> UDP + glucosyl-glucosyl-galactosyl-glucosyl-inner core oligosaccharide lipid A in the cytosol. glucosyltransferase III (LPS core synthesis), encoded by Annotated_BL225C.CDS.8377 or Annotated_BL225C.CDS.8378 or Annotated_BL225C.CDS.8379.
- ADP-L-glycero-D-manno-heptose + glucosyl-glucosyl-galactosyl-glucosyl-inner core oligosaccharide lipid A -> core oligosaccharide lipid A + ADP in the cytosol. heptosyltransferase IV (LPS core synthesis), encoded by unknown gene.
- H2O + O2 + Urate -> CO2 + H2O2 + Allantoin in the cytosol. uricase (EC 1.7.3.3), encoded by Annotated_BL225C.CDS.10195 or Annotated_BL225C.CDS.9362.
- H2O + AIR <-> 2 H+ + Phosphate + 0.5 O2 + Glycolaldehyde + Toxopyrimidine in the cytosol. 4-amino-5-hydroxymethyl-2-methylpyrimidine synthetase, encoded by Annotated_BL225C.CDS.13414.
- Putrescine + S-Adenosyl-L-methionine -> Spermidine + CO2 + 5-Methylthioadenosine in the cytosol. Spermidine synthase, encoded by unknown gene.
- O2 + FMNH2 <-> H2O + D-Erythrose4-phosphate + Dimethylbenzimidazole in the cytosol. 5,6-dimethylbenzimidazole synthase, encoded by Annotated_BL225C.CDS.8727.
- UDP-glucose + alpha-D-Galactosyl-diphosphoundecaprenol <-> UDP + cpdEPSi2 in the cytosol. Glucosyltransferase, encoded by Annotated_BL225C.CDS.12318.
- UDP-glucose + cpdEPSi2 <-> UDP + cpdEPSi3 in the cytosol. Glucosyltransferase, encoded by Annotated_BL225C.CDS.12319.
- Acetyl-CoA + cpdEPSi3 <-> CoA + cpdEPSi4 in the cytosol. Acetyltransferase, encoded by Annotated_BL225C.CDS.12332.
- UDP-glucose + cpdEPSi4 <-> UDP + cpdEPSi5 in the cytosol. Glucosyltransferase, encoded by Annotated_BL225C.CDS.12317.
- UDP-glucose + cpdEPSi5 <-> UDP + cpdEPSi6 in the cytosol. Glucosyltransferase, encoded by Annotated_BL225C.CDS.12316.
- UDP-glucose + cpdEPSi6 <-> UDP + cpdEPSi7 in the cytosol. Glucosyltransferase, encoded by Annotated_BL225C.CDS.12327.
- UDP-glucose + cpdEPSi7 <-> UDP + cpdEPSi8 in the cytosol. Glucosyltransferase, encoded by Annotated_BL225C.CDS.12325.
- Succinyl-CoA + cpdEPSi8 <-> UDP + cpdEPSi9 in the cytosol. Succinyltransferase, encoded by Annotated_BL225C.CDS.12321.
- UDP-glucose + cpdEPSi9 <-> UDP + cpdEPSi10 in the cytosol. Glucosyltransferase, encoded by unknown gene.
- H2O + Phosphoenolpyruvate + cpdEPSi10 <-> H+ + Phosphate + cpdEPSi11 in the cytosol. Pyruvyltransferase, encoded by Annotated_BL225C.CDS.12326.
- ATP + D-Chondrosamine -> ADP + D-Galactosamine 6-phosphate in the cytosol. Galactosamine kinase, encoded by Annotated_BL225C.CDS.12667.
- H2O + N5-Methyl-L-glutamine <-> L-Glutamate + NH3 + N-Methyl-L-glutamate in the cytosol. N-methyl-L-glutamate synthase, encoded by Annotated_BL225C.CDS.10329 and Annotated_BL225C.CDS.10330 and Annotated_BL225C.CDS.10331.
- H2O + 2 ATP + 2 L-Glutamine + Hydrogenobyrinate <-> PPi + 2 ADP + 2 L-Glutamate + Hydrogenobyrinate diamide in the cytosol. Hydrogenobyrinate  <=> Hydrogenobyrinate a,c diamide, encoded by Annotated_BL225C.CDS.8890.
- NADH + H2O + N-Methyl-L-glutamate <-> NAD + L-Glutamate + Formaldehyde in the cytosol. N-methyl glutamate dehydrogenase, encoded by Annotated_BL225C.CDS.10324 and Annotated_BL225C.CDS.10325 and Annotated_BL225C.CDS.10326 and Annotated_BL225C.CDS.10327.
- L-Glutamine + cpdNAGG <-> L-Glutamate + cpdNAGGA in the cytosol. N-acetylglutaminylglutamine amide synthase, encoded by Annotated_BL225C.CDS.12917.
- ATP + L-Glutamate + 10-Formyltetrahydrofolate -> H+ + Phosphate + ADP + 10-Formyl-THF-L-glutamate in the cytosol. 10-Formyltetrahydrofolate:L-glutamate ligase (ADP-forming) (EC 6.3.2.12, 6.3.2.17), encoded by Annotated_BL225C.CDS.10272 and Annotated_BL225C.CDS.10272.
- 2-Oxoglutarate + 4-Hydroxy-L-glutamate <-> L-Glutamate + 4-Hydroxy-2-oxoglutarate in the cytosol. 4-Hydroxy-L-glutamate:2-oxoglutarate aminotransferase (EC 2.6.1.23), encoded by (Annotated_BL225C.CDS.8919 or Annotated_BL225C.CDS.9284 or Annotated_BL225C.CDS.8610 or Annotated_BL225C.CDS.10549 or Annotated_BL225C.CDS.7333 or Annotated_BL225C.CDS.13334 or Annotated_BL225C.CDS.9461 or Annotated_BL225C.CDS.10193) or (Annotated_BL225C.CDS.12093 or Annotated_BL225C.CDS.11462 or Annotated_BL225C.CDS.11393 or Annotated_BL225C.CDS.8354).
- H+ + L-Glutamate + L-3-Cyanoalanine -> H2O + CO2 + gamma-Glutamyl-3-aminopropiononitrile in the cytosol. (5-Glutamyl)-peptide:amino-acid 5-glutamyltransferase (EC 2.3.2.2), encoded by Annotated_BL225C.CDS.13445.
- H2O + gly-glu-L <-> L-Glutamate + Glycine in the cytosol. aminopeptidase, encoded by Annotated_BL225C.CDS.10393 or Annotated_BL225C.CDS.11821 or Annotated_BL225C.CDS.7789 or (Annotated_BL225C.CDS.12275 or Annotated_BL225C.CDS.8614) or Annotated_BL225C.CDS.7920.
- H2O + ala-L-glu-L <-> L-Glutamate + L-Alanine in the cytosol. aminopeptidase, encoded by Annotated_BL225C.CDS.10393 or Annotated_BL225C.CDS.11821 or Annotated_BL225C.CDS.7789 or (Annotated_BL225C.CDS.12275 or Annotated_BL225C.CDS.8614) or Annotated_BL225C.CDS.7920.
- H2O + ala-L-asp-L <-> L-Alanine + L-Aspartate in the cytosol. aminopeptidase (EC 3.4.13.18), encoded by Annotated_BL225C.CDS.10393 or Annotated_BL225C.CDS.11821 or Annotated_BL225C.CDS.7789 or (Annotated_BL225C.CDS.12275 or Annotated_BL225C.CDS.8614) or Annotated_BL225C.CDS.7920.
- H2O + H+ + met-L-ala-L <-> L-Alanine + L-Methionine in the cytosol. aminopeptidase, encoded by Annotated_BL225C.CDS.11821 or Annotated_BL225C.CDS.10393 or (Annotated_BL225C.CDS.12275 or Annotated_BL225C.CDS.8614) or Annotated_BL225C.CDS.7920 or Annotated_BL225C.CDS.7789.
- H2O + Ala-Gln <-> L-Glutamine + L-Alanine in the cytosol. aminopeptidase (EC 3.4.13.18), encoded by Annotated_BL225C.CDS.10393 or Annotated_BL225C.CDS.11821 or Annotated_BL225C.CDS.7789 or (Annotated_BL225C.CDS.12275 or Annotated_BL225C.CDS.8614) or Annotated_BL225C.CDS.7920.
- H2O + L-alanylglycine <-> L-Alanine + Glycine in the cytosol. aminopeptidase (EC 3.4.13.18), encoded by Annotated_BL225C.CDS.10393 or Annotated_BL225C.CDS.11821 or Annotated_BL225C.CDS.7789 or (Annotated_BL225C.CDS.12275 or Annotated_BL225C.CDS.8614) or Annotated_BL225C.CDS.7920.
- H2O + Gly-Met <-> Glycine + L-Methionine in the cytosol. aminopeptidase (EC 3.4.13.18), encoded by Annotated_BL225C.CDS.10393 or Annotated_BL225C.CDS.11821 or Annotated_BL225C.CDS.7789 or (Annotated_BL225C.CDS.12275 or Annotated_BL225C.CDS.8614) or Annotated_BL225C.CDS.7920.
- H2O + gly-asp-L <-> L-Aspartate + Glycine in the cytosol. aminopeptidase (EC 3.4.13.18), encoded by Annotated_BL225C.CDS.10393 or Annotated_BL225C.CDS.11821 or Annotated_BL225C.CDS.7789 or (Annotated_BL225C.CDS.12275 or Annotated_BL225C.CDS.8614) or Annotated_BL225C.CDS.7920.
- H2O + gly-asn-L <-> Glycine + L-Asparagine in the cytosol. aminopeptidase, encoded by Annotated_BL225C.CDS.10393 or Annotated_BL225C.CDS.11821 or Annotated_BL225C.CDS.7789 or (Annotated_BL225C.CDS.12275 or Annotated_BL225C.CDS.8614) or Annotated_BL225C.CDS.7920.
- H2O + Gly-Gln <-> L-Glutamine + Glycine in the cytosol. aminopeptidase (EC 3.4.13.18), encoded by Annotated_BL225C.CDS.10393 or Annotated_BL225C.CDS.11821 or Annotated_BL225C.CDS.7789 or (Annotated_BL225C.CDS.12275 or Annotated_BL225C.CDS.8614) or Annotated_BL225C.CDS.7920.
- H2O + Gly-Cys <-> L-Cysteine + Glycine in the cytosol. Gly-Cys aminopeptidase (EC 3.4.11.2), encoded by Annotated_BL225C.CDS.10393 or Annotated_BL225C.CDS.11821 or Annotated_BL225C.CDS.7789 or (Annotated_BL225C.CDS.12275 or Annotated_BL225C.CDS.8614) or Annotated_BL225C.CDS.7920.
- H2O + Gly-Leu <-> L-Leucine + Glycine in the cytosol. Gly-Leu aminopeptidase (EC 3.4.11.2), encoded by Annotated_BL225C.CDS.10393 or Annotated_BL225C.CDS.11821 or Annotated_BL225C.CDS.7789 or (Annotated_BL225C.CDS.12275 or Annotated_BL225C.CDS.8614) or Annotated_BL225C.CDS.7920.
- H2O + Gly-Phe <-> Glycine + L-Phenylalanine in the cytosol. Gly-Phe aminopeptidase (EC 3.4.11.2), encoded by Annotated_BL225C.CDS.10393 or Annotated_BL225C.CDS.11821 or Annotated_BL225C.CDS.7789 or (Annotated_BL225C.CDS.12275 or Annotated_BL225C.CDS.8614) or Annotated_BL225C.CDS.7920.
- H2O + Gly-Tyr <-> L-Tyrosine + Glycine in the cytosol. Gly-Try aminopeptidase (EC 3.4.11.2), encoded by Annotated_BL225C.CDS.10393 or Annotated_BL225C.CDS.11821 or Annotated_BL225C.CDS.7789 or (Annotated_BL225C.CDS.12275 or Annotated_BL225C.CDS.8614) or Annotated_BL225C.CDS.7920.
- ATP + L-Tyrosine + L-Cysteine + 1-deoxy-D-xylulose5-phosphate -> H2O + PPi + CO2 + AMP + L-Alanine + 4-Hydroxy-benzylalcohol + 4-Methyl-5--2-phosphoethyl-thiazole in the cytosol. thiazole phosphate synthesis, encoded by Annotated_BL225C.CDS.13412 and Annotated_BL225C.CDS.13411.
- H2O + Ala-His <-> L-Alanine + L-Histidine in the cytosol. aminopeptidase (EC 3.4.13.18), encoded by Annotated_BL225C.CDS.10393 or Annotated_BL225C.CDS.11821 or Annotated_BL225C.CDS.7789 or (Annotated_BL225C.CDS.12275 or Annotated_BL225C.CDS.8614) or Annotated_BL225C.CDS.7920.
- H2O + ala-L-Thr-L <-> L-Threonine + L-Alanine in the cytosol. aminopeptidase, encoded by Annotated_BL225C.CDS.10393 or Annotated_BL225C.CDS.11821 or Annotated_BL225C.CDS.7789 or (Annotated_BL225C.CDS.12275 or Annotated_BL225C.CDS.8614) or Annotated_BL225C.CDS.7920.
- ATP + L-Threonine <-> ADP + L-Threonine phosphate in the cytosol. Threonine phosphate synthase, encoded by unknown gene.
- L-Cysteine -> L-Alanine + S in the cytosol. sulphur atom for Fe_S cluster biogenesis, encoded by Annotated_BL225C.CDS.8623.
- 4 Fe2+ + 2 S -> cpdFe4S4 in the cytosol. Iron sulfur cluster assembly, encoded by Annotated_BL225C.CDS.8190.
- Mg + Calomide + Oxidized glutathione + H+ + ATP + Molybdate + Homocitrate + cpdFe4S4 + Pyridoxol + hemeO + Thiamin -> cpdSymCoF in the cytosol. Symbiosis cofactors, spontaneous (no gene).
- Succinate + Cystathionine <-> L-Cysteine + O-Succinyl-L-homoserine in the cytosol. O-Succinyl-L-homoserine succinate-lyase (adding cysteine) (EC 2.5.1.48), encoded by Annotated_BL225C.CDS.10318 or Annotated_BL225C.CDS.9469 or Annotated_BL225C.CDS.9235.
- Acetyl-CoA + 2 L-Glutamine <-> CoA + H2O + H+ + cpdNAGG in the cytosol. N-acetylglutaminylglutamine synthase, encoded by Annotated_BL225C.CDS.12916.
- NADH + H+ + O2 + (CH3)2NH <-> NAD + H2O + Methanamine + Formaldehyde in the cytosol. dimethylamine monooxygenase, encoded by Annotated_BL225C.CDS.10344 and Annotated_BL225C.CDS.10343 and Annotated_BL225C.CDS.10342 and Annotated_BL225C.CDS.10341.
- NADH + H+ + O2 + Stachydrine <-> NAD + H2O + Formaldehyde + cpdNMLP in the cytosol. Stachydrine N-demethylation, encoded by Annotated_BL225C.CDS.11456 and Annotated_BL225C.CDS.11457 and Annotated_BL225C.CDS.11492.
- H2O + O2 + cpdNMLP <-> H2O2 + L-Proline + Formaldehyde in the cytosol. N-methyl-L-proline N-demethylation, encoded by Annotated_BL225C.CDS.12390.
- CoA + ATP + Malonate -> PPi + Malonyl-CoA + AMP in the cytosol. Malonyl-CoA synthetase, encoded by Annotated_BL225C.CDS.11016.
- 12 NADPH + 17 H+ + 6 Malonyl-CoA + Acetyl-CoA -> 7 CoA + 12 NADP + 5 H2O + 6 CO2 + Myristic acid in the cytosol. b-ketoacyl synthetase (n-C14:0), encoded by Annotated_BL225C.CDS.10488 or Annotated_BL225C.CDS.7910 or Annotated_BL225C.CDS.7989 or Annotated_BL225C.CDS.8884.
- 15 NADPH + 22 H+ + 8 Malonyl-CoA + Acetyl-CoA -> 9 CoA + 15 NADP + 7 H2O + 8 CO2 + octadecenoate in the cytosol. b-ketoacyl synthetase (n-C18:1), encoded by Annotated_BL225C.CDS.10488 or Annotated_BL225C.CDS.7910 or Annotated_BL225C.CDS.7989 or Annotated_BL225C.CDS.8884.
- 2 UDP-N-acetylglucosamine <-> 2 UDP + cpdNFIM2 in the cytosol. N-acetylglucosaminyltransferase, disaccharide, encoded by Annotated_BL225C.CDS.11571.
- UDP-N-acetylglucosamine + cpdNFIM2 <-> UDP + cpdNFIM3 in the cytosol. N-acetylglucosaminyltransferase, trisaccharide, encoded by Annotated_BL225C.CDS.11571.
- UDP-N-acetylglucosamine + cpdNFIM3 <-> UDP + cpdNFIM4 in the cytosol. N-acetylglucosaminyltransferase, tetrasaccharide, encoded by Annotated_BL225C.CDS.11571.
- H2O + cpdNFIM4 <-> H+ + Acetate + cpdNFIM5 in the cytosol. Nod factor backbone deacetylase, encoded by Annotated_BL225C.CDS.11572.
- Citrate <-> Acetate + Oxaloacetate in the cytosol. Citrate oxaloacetate-lyase ((pro-3S)-CH2COO- -->acetate) (EC 4.1.3.6), encoded by Annotated_BL225C.CDS.10080.
- Decanoate + 2 cpdRHBC3 <-> 2 Acetate + cpdRHBC4 in the cytosol. rhizobactin 1021 synthase, encoded by Annotated_BL225C.CDS.10890.
- Acetyl-CoA + cpdNFIM5 <-> CoA + H+ + cpdNFIM6 in the cytosol. Nod factor acetyltransferase, encoded by Annotated_BL225C.CDS.11504.
- NAD + H2O + Phosphonoacetaldehyde <-> NADH + H+ + Fosfonet in the cytosol. phosphonoacetaldehyde dehydrogenase, encoded by Annotated_BL225C.CDS.12419.
- NADPH + H+ + O2 + (CH3)3N <-> NADP + H2O + (CH3)3NO in the cytosol. N,N,N-trimethylamine,NADPH:oxygen oxidoreductase, encoded by Annotated_BL225C.CDS.10345.
- NADPH + O2 + 1,3-Propanediamine <-> NADP + H2O + cpdRHBC1 in the cytosol. 1,3-diaminopropane monooxygenase, encoded by Annotated_BL225C.CDS.10886.
- Acetyl-CoA + cpdRHBC1 <-> CoA + cpdRHBC2 in the cytosol. N4-hydroxy-1-aminopropane O-acetyltransferase, encoded by Annotated_BL225C.CDS.10885.
- Citrate + 2 cpdRHBC2 <-> 2 H2O + cpdRHBC3 in the cytosol. rhizobactin 1021 core synthase, encoded by Annotated_BL225C.CDS.10884 and Annotated_BL225C.CDS.10887.
- 4 H+ + 4 Cytochrome c2+ + O2 <-> 2 H2O + 4 Cytochrome c3+ in the cytosol. Ferrocytochrome-c:oxygen oxidoreductase (EC 1.7.2.1, 1.9.3.1), encoded by ((Annotated_BL225C.CDS.11501 or Annotated_BL225C.CDS.11671 or Annotated_BL225C.CDS.11261) or Annotated_BL225C.CDS.9476 or (Annotated_BL225C.CDS.7661 or Annotated_BL225C.CDS.13199 or Annotated_BL225C.CDS.12452) or Annotated_BL225C.CDS.9478 or (Annotated_BL225C.CDS.7662 or Annotated_BL225C.CDS.12450) or (Annotated_BL225C.CDS.11499 or Annotated_BL225C.CDS.11259 or Annotated_BL225C.CDS.11673) or (Annotated_BL225C.CDS.11260 or Annotated_BL225C.CDS.11672 or Annotated_BL225C.CDS.11500) or (Annotated_BL225C.CDS.11498 or Annotated_BL225C.CDS.11674 or Annotated_BL225C.CDS.11258) or (Annotated_BL225C.CDS.12450 or Annotated_BL225C.CDS.569) or Annotated_BL225C.CDS.9475 or Annotated_BL225C.CDS.9825 or Annotated_BL225C.CDS.9477) or ((Annotated_BL225C.CDS.10639) or (Annotated_BL225C.CDS.10640)).
- Inositol 1-phosphate <-> D-glucose-6-phosphate in the cytosol. 1L-myo-Inositol-1-phosphate lyase (isomerizing), encoded by Annotated_BL225C.CDS.13132.
- Pyrroloquinoline-quinone + Methanol -> Formaldehyde + PQQH2 in the cytosol. rxn00847 (EC 1.1.99.8), encoded by Annotated_BL225C.CDS.13200.
- H2O + Cystathionine -> Pyruvate + NH3 + Homocysteine in the cytosol. Cystathionine L-homocysteine-lyase (deaminating) (EC 4.4.1.8), encoded by Annotated_BL225C.CDS.8251 or (Annotated_BL225C.CDS.11306).
- H2O + 1,3-Bisphospho-D-glycerate -> 2 H+ + Phosphate + 3-Phosphoglycerate in the cytosol. 3-Phospho-D-glyceroyl phosphate phosphohydrolase (EC 3.6.1.7), encoded by Annotated_BL225C.CDS.6804.
- NAD + Dihydrolipoamide <-> NADH + H+ + Lipoamide in the cytosol. Dihydrolipoamide:NAD+ oxidoreductase (EC 1.8.1.4), encoded by Annotated_BL225C.CDS.10009 or Annotated_BL225C.CDS.9898 or Annotated_BL225C.CDS.8219.
- H+ + Tartrate -> CO2 + Glycerate in the cytosol. R Tartrate carboxy lyase (EC 4.1.1.73), encoded by Annotated_BL225C.CDS.10619 and Annotated_BL225C.CDS.10619.
- NAD + 3-Hydroxyisobutyrate <-> NADH + H+ + 3-Oxo-2-methylpropanoate in the cytosol. 3-Hydroxy-2-methylpropanoate:NAD+ oxidoreductase (EC 1.1.1.31), encoded by (Annotated_BL225C.CDS.13518 or Annotated_BL225C.CDS.13491) or (Annotated_BL225C.CDS.9206 or Annotated_BL225C.CDS.7300).
- CoA + NAD + 3-Oxo-2-methylpropanoate <-> NADH + CO2 + Propionyl-CoA in the cytosol. 2-Methyl-3-oxopropanoate:NAD+ oxidoreductase (CoA-propanoylating) (EC 1.2.1.27), encoded by Annotated_BL225C.CDS.7479.
- H2O + NG,NG-Dimethyl-L-arginine -> (CH3)2NH + Citrulline in the cytosol. NG,NG-Dimethyl-L-arginine dimethylamidohydrolase (EC 3.5.3.18), encoded by Annotated_BL225C.CDS.12584.
- O2 + 2 Isobutyryl-CoA -> 2 H2O + 2 Methacrylyl-CoA in the cytosol. 2-Methylpropanoyl-CoA:oxygen 2,3-oxidoreductase (EC 1.3.99.2), encoded by Annotated_BL225C.CDS.11782 or Annotated_BL225C.CDS.9207 or Annotated_BL225C.CDS.11177.
- ALCTT <-> 2-Oxo-3-hydroxyisovalerate in the cytosol. 2-Acetolactate methylmutase (EC 5.4.99.3), encoded by Annotated_BL225C.CDS.9019.
- 4a-Hydroxytetrahydrobiopterin <-> H2O + Dihydrobiopterin in the cytosol. 4a-hydroxytetrahydrobiopterin hydro-lyase (EC 4.2.1.96), encoded by Annotated_BL225C.CDS.10124.
- ATP + NH3 + Undecaprenyl-diphospho-N-acetylmuramoyl-(N-acetylglucosamine)-L-alanyl-D-glutamyl-L-lysyl-D-alanyl-D-alanine -> H+ + Phosphate + ADP + Undecaprenyl-diphospho-N-acetylmuramoyl-(N-acetylglucosamine)-L-alanyl-D-glutaminyl-L-lysyl-D-alanyl-D-alanine in the cytosol. Undecaprenyl-diphospho-N-acetylmuramoyl-(N-acetylglucosamine)- (EC 6.3.1.2), encoded by Annotated_BL225C.CDS.8524.
- ATP + NH3 + Undecaprenyl-diphospho-N-acetylmuramoyl--N-acetylglucosamine-L-ala-D-glu-meso-2-6-diaminopimeloyl-D-ala-D-ala -> H+ + Phosphate + ADP + Undecaprenyl-diphospho-N-acetylmuramoyl-(N-acetylglucosamine)-L-alanyl-D-glutaminyl-meso-2,6-diaminopimeloyl-D-alanyl-D-alanine in the cytosol. Undecaprenyl-diphospho-N-acetylmuramoyl-(N-acetylglucosamine)- (EC 6.3.1.2), encoded by Annotated_BL225C.CDS.8524.
- H2O + DKDI -> H+ + DKH in the cytosol. rxn03931 (EC 3.7.1.-), encoded by Annotated_BL225C.CDS.10594.
- ATP + DKH <-> ADP + DKHP in the cytosol. ATP:5-dehydro-2-deoxy-D-gluconate 6-phosphotransferase, encoded by Annotated_BL225C.CDS.10592 and Annotated_BL225C.CDS.10595.
- NADH + 2 O2 + 2 NO <-> NAD + H+ + 2 Nitrate in the cytosol. nitric oxide, NAD(P)H2:oxygen oxidoreductase (EC 1.14.12.17), encoded by Annotated_BL225C.CDS.11659.
- NADPH + 2 O2 + 2 NO <-> NADP + H+ + 2 Nitrate in the cytosol. nitric oxide, NADPH2:oxygen oxidoreductase (EC 1.14.12.17), encoded by Annotated_BL225C.CDS.11659.
- H2O + 5-Hydroxyisourate -> CO2 + (R)-Allantoin in the cytosol. rxn04132, encoded by (Annotated_BL225C.CDS.12238 or Annotated_BL225C.CDS.12603) or unknown gene.
- H2O + 5-Hydroxyisourate -> CO2 + Allantoin in the cytosol. rxn04133, encoded by unknown gene (can also be spontaneous).
- ATP + H2CO3 + AIR -> H+ + Phosphate + ADP + 5'-Phosphoribosyl-4-carboxy-5-aminoimidazole in the cytosol. NCAIR synthetase and NCAIR mutase, encoded by Annotated_BL225C.CDS.2819 and Annotated_BL225C.CDS.9750.
- CoA + H+ + ATP + fa1 -> PPi + AMP + fa1coa in the cytosol. FACOAL140(ISO) (EC 6.2.1.3), encoded by Annotated_BL225C.CDS.7927 or Annotated_BL225C.CDS.7267 or Annotated_BL225C.CDS.7644 or Annotated_BL225C.CDS.8576.
- CoA + H+ + ATP + fa4 -> PPi + AMP + fa4coa in the cytosol. FACOAL150(anteiso) (EC 6.2.1.3), encoded by Annotated_BL225C.CDS.7927 or Annotated_BL225C.CDS.7267 or Annotated_BL225C.CDS.7644 or Annotated_BL225C.CDS.8576.
- CoA + H+ + ATP + fa3 -> PPi + AMP + fa3coa in the cytosol. FACOAL150(ISO) (EC 6.2.1.3), encoded by Annotated_BL225C.CDS.7927 or Annotated_BL225C.CDS.7267 or Annotated_BL225C.CDS.7644 or Annotated_BL225C.CDS.8576.
- CoA + H+ + ATP + fa6 -> PPi + AMP + fa6coa in the cytosol. FACOAL160(ISO) (EC 6.2.1.3), encoded by Annotated_BL225C.CDS.7927 or Annotated_BL225C.CDS.7267 or Annotated_BL225C.CDS.7644 or Annotated_BL225C.CDS.8576.
- CoA + H+ + ATP + fa12 -> PPi + AMP + fa12coa in the cytosol. FACOAL170(anteiso) (EC 6.2.1.3), encoded by Annotated_BL225C.CDS.7927 or Annotated_BL225C.CDS.7267 or Annotated_BL225C.CDS.7644 or Annotated_BL225C.CDS.8576.
- CoA + H+ + ATP + fa11 -> PPi + AMP + fa11coa in the cytosol. FACOAL170(ISO) (EC 6.2.1.3), encoded by Annotated_BL225C.CDS.7927 or Annotated_BL225C.CDS.7267 or Annotated_BL225C.CDS.7644 or Annotated_BL225C.CDS.8576.
- NADH + H+ + 2-C-methyl-D-erythritol2-4-cyclodiphosphate -> NAD + H2O + 1-Hydroxy-2-methyl-2-butenyl 4-diphosphate in the cytosol. MECDPDH, encoded by Annotated_BL225C.CDS.10177.
- H2O [cytosol] + ATP [cytosol] + 2 Citrate [extracellular space] + fe3 [extracellular space] -> fe3 [cytosol] + H+ [cytosol] + Phosphate [cytosol] + ADP [cytosol] + 2 Citrate [cytosol]. iron (III) dicitrate transport via ABC system, encoded by Annotated_BL225C.CDS.13673.
- Citrate <-> Isocitrate in the cytosol. citrate hydro-lyase (EC 4.2.1.3), encoded by Annotated_BL225C.CDS.10136.
- NAD + H2O + Aminoacetaldehyde -> NADH + 2 H+ + Glycine in the cytosol. aldehyde dehydrogenase (aminoacetaldehyde, NAD), encoded by (Annotated_BL225C.CDS.11514 or Annotated_BL225C.CDS.11056) or (Annotated_BL225C.CDS.4108 or Annotated_BL225C.CDS.4109).
- NADP + H+ + Reducedferredoxin <-> NADPH + Oxidizedferredoxin in the cytosol. Ferredoxin:NADP+ oxidoreductase (EC 1.18.1.2), encoded by Annotated_BL225C.CDS.8245 or Annotated_BL225C.CDS.11532.
- Ubiquinone-8 + Glycolate <-> Glyoxalate + Ubiquinol-8 in the cytosol. Glycolate oxidase, encoded by Annotated_BL225C.CDS.425 and Annotated_BL225C.CDS.7535 and Annotated_BL225C.CDS.7536.
- NAD + H2O + Glyoxalate <-> NADH + 2 H+ + Oxalate in the cytosol. aldehyde dehydrogenase (glyoxylate, NAD), encoded by (Annotated_BL225C.CDS.11514 or Annotated_BL225C.CDS.11056) or (Annotated_BL225C.CDS.4108 or Annotated_BL225C.CDS.4109).
- Glycolate + 2-Demethylmenaquinone 8 -> Glyoxalate + 2-Demethylmenaquinol 8 in the cytosol. Glycolate oxidase, encoded by Annotated_BL225C.CDS.425 and Annotated_BL225C.CDS.7535 and Annotated_BL225C.CDS.7536.
- H2O + H+ + L-2-Lysophosphatidylethanolamine -> Glycerophosphoethanolamine + ocdca in the cytosol. Lysophospholipase L1 (2-acylglycerophosphoethanolamine, n-C18:0) (periplasm) (EC 3.1.1.5), encoded by Annotated_BL225C.CDS.9786 or Annotated_BL225C.CDS.9158.
- H2O + 2-tetradec-7-enoyl-sn-glycerol 3-phosphate -> tetradecenoate + H+ + Glycerol-3-phosphate in the cytosol. Lysophospholipase L2 (2-acylglycerophosphotidate, n-C14:1) (EC 3.1.1.5), encoded by Annotated_BL225C.CDS.9786 or Annotated_BL225C.CDS.9158.
- H2O + 2-Acyl-sn-glycero-3-phosphoethanolamine tetradec-7-enoyl -> tetradecenoate + H+ + Glycerophosphoethanolamine in the cytosol. Lysophospholipase L2 (2-acylglycerophosphoethanolamine, n-C14:1) (EC 3.1.1.5), encoded by Annotated_BL225C.CDS.9786 or Annotated_BL225C.CDS.9158.
- H2O + 2-Acyl-sn-glycero-3-phosphoglycerol tetradec-7-enoyl -> tetradecenoate + H+ + Glycerophosphoglycerol in the cytosol. Lysophospholipase L2 (2-acylglycerophosphoglycerol, n-C14:1) (EC 3.1.1.5), encoded by Annotated_BL225C.CDS.9786 or Annotated_BL225C.CDS.9158.
- NADH + H+ + 2-Demethylmenaquinone 8 -> NAD + 2-Demethylmenaquinol 8 in the cytosol. NADH dehydrogenase (demethylmenaquinone-8 & 0 protons) (EC 1.6.5.2, 1.6.5.3), encoded by Annotated_BL225C.CDS.9031 or Annotated_BL225C.CDS.12248.
- H2O + ATP + Sulfate + GTP <-> PPi + Phosphate + GDP + APS in the cytosol. Sulfate adenyltransferase, encoded by ((Annotated_BL225C.CDS.7700 or Annotated_BL225C.CDS.12661) and (Annotated_BL225C.CDS.12660 or Annotated_BL225C.CDS.7699)) or ((Annotated_BL225C.CDS.11562) and (Annotated_BL225C.CDS.11563)).
- trdrd + APS -> Sulfite + AMP + trdox in the cytosol. APSPTi (EC 1.8.4.10), encoded by Annotated_BL225C.CDS.7701 and Annotated_BL225C.CDS.7701.
- H2O + trdox + Peptide-L-methionine <-> trdrd + Peptide-L-methionine (R)-S-oxide in the cytosol. peptide-methionine:thioredoxin-disulfide S-oxidoreductase (EC 1.8.4.12), encoded by Annotated_BL225C.CDS.7747 or Annotated_BL225C.CDS.7221 or Annotated_BL225C.CDS.10660.
- trdrd + O-Acetyl-L-serine + H2S2O3 -> Acetate + Sulfite + trdox + L-Cysteine in the cytosol. cysteine synthase (Thiosulfate) (EC 2.5.1.47, 2.5.1.49), encoded by Annotated_BL225C.CDS.10581 or Annotated_BL225C.CDS.8502.
- H2O2 + trdrd -> 2 H2O + trdox in the cytosol. hydrogen peroxide reductase (thioredoxin) (EC 1.11.1.-), encoded by Annotated_BL225C.CDS.10775.
- GMP + dATP <-> GDP + dADP in the cytosol. guanylate kinase (GMP:dATP), encoded by Annotated_BL225C.CDS.7913 or Annotated_BL225C.CDS.12553.
- 2 H2O + Arabinan -> 3 L-Arabinose in the cytosol. alpha-N-arabinofuranosidase (EC 3.2.1.55), encoded by Annotated_BL225C.CDS.12350.
- H+ + AMP + Triphosphate <-> PPi + ADP in the cytosol. adenylate kinase (Inorganic triphosphate), encoded by Annotated_BL225C.CDS.8143.
- S-Adenosyl-L-methionine + 2-Demethylmenaquinone 8 -> H+ + S-Adenosyl-homocysteine + Menaquinone 8 in the cytosol. S-adenosylmethione:2-demethylmenaquinone methyltransferase, encoded by Annotated_BL225C.CDS.10606.
- S-Dihydroorotate + Menaquinone 8 -> Orotate + Menaquinol 8 in the cytosol. dihydroorotic acid (menaquinone-8) (EC 1.3.3.1), encoded by Annotated_BL225C.CDS.7316.
- Glycolate + Menaquinone 8 -> Glyoxalate + Menaquinol 8 in the cytosol. Glycolate oxidase, encoded by Annotated_BL225C.CDS.425 and Annotated_BL225C.CDS.7535 and Annotated_BL225C.CDS.7536.
- NADH + H+ + Menaquinone 8 -> NAD + Menaquinol 8 in the cytosol. NADH dehydrogenase (menaquinone-8 & 0 protons) (EC 1.6.5.3), encoded by Annotated_BL225C.CDS.9031 or Annotated_BL225C.CDS.12248.
- 0.5 O2 + Precorrin 3A <-> Precorrin 3B in the cytosol. Precorrin 3A + Oxygen <=> Precorrin 3B, encoded by Annotated_BL225C.CDS.9886.
- NADH + Nitrous oxide -> NAD + H2O + N2 in the cytosol. Nitrogen:(NAD) oxidoreductase (N2O-forming) (EC 1.7.99.6), encoded by Annotated_BL225C.CDS.11653.
- O2 + 2-Octaprenyl-6-methoxyphenol -> H2O + 2-Octaprenyl-6-methoxy-1,4-benzoquinone in the cytosol. 2-octaprenyl-6-methoxyphenol hydroxylase, encoded by Annotated_BL225C.CDS.10092 or Annotated_BL225C.CDS.8559.
- H2O + gly-pro-L -> H+ + L-Proline + Glycine in the cytosol. aminopeptidase, encoded by Annotated_BL225C.CDS.10393 or Annotated_BL225C.CDS.11821 or Annotated_BL225C.CDS.7789 or (Annotated_BL225C.CDS.12275 or Annotated_BL225C.CDS.8614) or Annotated_BL225C.CDS.7920.
- H2O + Ala-Leu -> L-Alanine + L-Leucine in the cytosol. aminopeptidase (EC 3.4.13.18), encoded by Annotated_BL225C.CDS.10393 or Annotated_BL225C.CDS.11821 or Annotated_BL225C.CDS.7789 or (Annotated_BL225C.CDS.12275 or Annotated_BL225C.CDS.8614) or Annotated_BL225C.CDS.7920.
- 100 H2O + 121.91 ATP + 21.91 UTP + 28.09 GTP + 28.09 CTP -> RNA + 100 PPi + 100 H+ + 100 Phosphate + 100 ADP in the cytosol. RNA transcription, encoded by Annotated_BL225C.CDS.9322 and Annotated_BL225C.CDS.9274 and Annotated_BL225C.CDS.7226 and unknown gene and Annotated_BL225C.CDS.8146 and unknown gene and Annotated_BL225C.CDS.10151 and Annotated_BL225C.CDS.9677 and Annotated_BL225C.CDS.8114 and unknown gene and Annotated_BL225C.CDS.7837 and Annotated_BL225C.CDS.8113 and Annotated_BL225C.CDS.10478.
- 4.2 ATP + 228 L-Tyrosyl-tRNA(Tyr) + 1197 L-Alanyl-tRNA + 730 L-Arginyl-tRNA + 93 L-Cysteinyl-tRNA(Cys) + 843 Glycyl-tRNA(Gly) + 210 L-Histidyl-tRNA(His) + 546 L-Isoleucyl-tRNA(Ile) + 1015 L-Leucyl-tRNA + 319 L-Lysyl-tRNA + 213 L-Methionyl-tRNA + 393 L-Phenylalanyl-tRNA(Phe) + 501 L-Prolyl-tRNA(Pro) + 578 L-Seryl-tRNA(Ser) + 513 L-Threonyl-tRNA(Thr) + 138 L-Tryptophanyl-tRNA(Trp) + 755 L-Valyl-tRNA(Val) + 30 N-Formylmethionyl-tRNA + 529 L-Aspartyl-tRNA(Asp) + 582 L-Glutamyl-tRNA-Glu + 289 Gln-tRNA(Gln) + 263 Asn-tRNA(Asn) + 19930 GTP -> 228 tRNA(Tyr) + 1197 tRNA(Ala) + 730 tRNA(Arg) + 263 tRNA(Asn) + 529 tRNA(Asp) + 93 tRNA(Cys) + 289 tRNA(Gln) + 582 tRNA-Glu + 843 tRNA(Gly) + 210 tRNA(His) + 546 tRNA(Ile) + 1015 tRNA(Leu) + 319 tRNA(Lys) + 243 tRNA(Met) + 393 tRNA(Phe) + 501 tRNA(Pro) + 578 tRNA(Ser) + 513 tRNA(Thr) + 138 tRNA(Trp) + 755 tRNA(Val) + Protein + 9964 H2O + 19934.2 Phosphate + 4.2 ADP + 19930 GDP in the cytosol. protein synthesis reaction, encoded by Annotated_BL225C.CDS.10484 and Annotated_BL225C.CDS.10496 and Annotated_BL225C.CDS.10526 and Annotated_BL225C.CDS.10527 and Annotated_BL225C.CDS.10609 and unknown gene and Annotated_BL225C.CDS.7901 and Annotated_BL225C.CDS.7903 and Annotated_BL225C.CDS.7904 and Annotated_BL225C.CDS.8009 and Annotated_BL225C.CDS.8010 and Annotated_BL225C.CDS.8061 and Annotated_BL225C.CDS.8109 and Annotated_BL225C.CDS.8110 and Annotated_BL225C.CDS.1047 and Annotated_BL225C.CDS.8112 and Annotated_BL225C.CDS.8117 and Annotated_BL225C.CDS.8118 and Annotated_BL225C.CDS.8121 and Annotated_BL225C.CDS.8122 and Annotated_BL225C.CDS.8123 and Annotated_BL225C.CDS.8124 and Annotated_BL225C.CDS.8125 and Annotated_BL225C.CDS.8126 and Annotated_BL225C.CDS.8127 and Annotated_BL225C.CDS.8128 and Annotated_BL225C.CDS.8129 and Annotated_BL225C.CDS.8130 and Annotated_BL225C.CDS.8131 and Annotated_BL225C.CDS.8132 and Annotated_BL225C.CDS.8133 and Annotated_BL225C.CDS.8134 and Annotated_BL225C.CDS.8135 and Annotated_BL225C.CDS.8136 and Annotated_BL225C.CDS.8137 and Annotated_BL225C.CDS.8138 and Annotated_BL225C.CDS.8139 and Annotated_BL225C.CDS.8140 and Annotated_BL225C.CDS.8141 and Annotated_BL225C.CDS.8144 and Annotated_BL225C.CDS.8145 and Annotated_BL225C.CDS.8147 and Annotated_BL225C.CDS.8267 and Annotated_BL225C.CDS.8673 and Annotated_BL225C.CDS.9008 and Annotated_BL225C.CDS.9313 and Annotated_BL225C.CDS.9632 and Annotated_BL225C.CDS.9738 and Annotated_BL225C.CDS.9751 and Annotated_BL225C.CDS.9818 and Annotated_BL225C.CDS.10059 and Annotated_BL225C.CDS.10060 and Annotated_BL225C.CDS.10149 and Annotated_BL225C.CDS.10153 and Annotated_BL225C.CDS.10171 and unknown genes.
- O2 + 2 2-Methylbutyryl-CoA -> 2 H2O + 2 Tiglyl-CoA in the cytosol. (S)-2-methylbutanoyl-CoA:oxygen 2,3-oxidoreductase (EC 1.3.99.2), encoded by Annotated_BL225C.CDS.11782 or Annotated_BL225C.CDS.9207 or Annotated_BL225C.CDS.11177.
- FADH2 + Tiglyl-CoA -> FAD + 2-Methylbutyryl-CoA in the cytosol. (S)-2-methylbutanoyl-CoA:acceptor 2,3-oxidoreductase (EC 1.3.99.12), encoded by Annotated_BL225C.CDS.13489.
- Holo-[carboxylase] + ATP + H2CO3 <-> H+ + Phosphate + ADP + Carboxybiotin-carboxyl-carrier protein in the cytosol. biotin-carboxyl-carrier-protein:carbon-dioxide ligase (ADP-forming) (EC 6.3.4.14), encoded by Annotated_BL225C.CDS.8084 and Annotated_BL225C.CDS.8085.
- Acetyl-CoA + Carboxybiotin-carboxyl-carrier protein -> Holo-[carboxylase] + Malonyl-CoA in the cytosol. Acetyl-CoA:carbon-dioxide ligase (ADP-forming) (EC 6.4.1.2), encoded by Annotated_BL225C.CDS.10271 and Annotated_BL225C.CDS.9646.